# Monobactam biosynthesis - Chlamydia pneumoniae CWL029
KEGG pathway cpn00261
Organism: Chlamydia pneumoniae CWL029 (Prokaryotes > Bacteria > Chlamydiota > Chlamydia)
Genes are placed on KEGG's reference pathway by orthology. The organism may not use every step.
Class: Metabolism > Biosynthesis of other secondary metabolites

[Reactions]
L-Aspartate => 4-Phospho-L-aspartate. ATP + L-Aspartate <=> ADP + 4-Phospho-L-aspartate (R00480, EC 2.7.2.4). Catalysed by aspartate kinase: lysC (CPn_1049).
Pyruvate + L-Aspartate 4-semialdehyde => (2S,4S)-4-Hydroxy-2,3,4,5-tetrahydrodipicolinate. L-Aspartate 4-semialdehyde + Pyruvate <=> (2S,4S)-4-Hydroxy-2,3,4,5-tetrahydrodipicolinate + H2O (R10147, EC 4.3.3.7). Catalysed by 4-hydroxy-tetrahydrodipicolinate synthase: dapA (CPn_1050).
(2S,4S)-4-Hydroxy-2,3,4,5-tetrahydrodipicolinate => 2,3,4,5-Tetrahydrodipicolinate. 2,3,4,5-Tetrahydrodipicolinate + NAD+ + H2O <=> (2S,4S)-4-Hydroxy-2,3,4,5-tetrahydrodipicolinate + NADH + H+ (R04198, EC 1.17.1.8). Catalysed by 4-hydroxy-tetrahydrodipicolinate reductase: dapB (CPn_1047).
(2S,4S)-4-Hydroxy-2,3,4,5-tetrahydrodipicolinate => 2,3,4,5-Tetrahydrodipicolinate. 2,3,4,5-Tetrahydrodipicolinate + NADP+ + H2O <=> (2S,4S)-4-Hydroxy-2,3,4,5-tetrahydrodipicolinate + NADPH + H+ (R04199, EC 1.17.1.8). Catalysed by 4-hydroxy-tetrahydrodipicolinate reductase: dapB.

[Other genes on the map]
asd (CPn_1048): Aspartate Dehydrogenase [K00133; EC 1.2.1.11]
